Stickland Reaction in an organism or community that the file does not name
Subsystem of GCF_012317185.1 (pascalaldo/bigg_models_data), a genome-scale metabolic model of an organism or community that the file does not name. It holds 3 reactions and 3 genes.
The model file names no subsystems; reactions are grouped by the subsystem or pathway that their identifiers have in BiGG, VMH, KEGG or MetaCyc, so a group may be only a fragment of its pathway.

reaction | equation | compartment | EC | gene rule | PMID
D-alanine transaminase | 2-Oxoglutarate + D-Alanine <=> D-Glutamate + Pyruvate | cytosol | 2.6.1.21 | CLOINNGCF_012317185_17160 or CLOINNGCF_012317185_17235 | -
OIVD2E | (S)-3-Methyl-2-oxopentanoate + CoA + 4 H+ + NAD+ => CO2 + 2-methylbutanoyl-CoA + NADH | cytosol | - | - | -
SR5 | Glycine betaine + Phosphate + Reduced thioredoxin + H+ => Acetyl phosphate + H2O + Trimethylamine + Oxidized thioredoxin | cytosol | - | CLOINNGCF_012317185_02005 | -

Genes: CLOINNGCF_012317185_17160, CLOINNGCF_012317185_17235, CLOINNGCF_012317185_02005